Cysteine Metabolism in an organism or community that the file does not name
Subsystem of MegaModel for ASV00001 from 2 GCFs (ModelSEED/ProjectNotebooks), a genome-scale metabolic model of an organism or community that the file does not name. It holds 3 reactions and 7 genes.
The model file names no subsystems; reactions are grouped by the subsystem or pathway that their identifiers have in BiGG, VMH, KEGG or MetaCyc, so a group may be only a fragment of its pathway.

1. Alanyl Aminopeptidase (Cys-Gly), EC 3.4.11.1, 3.4.11.2, 3.4.11.23, 3.4.13.-, 3.4.13.18
   L-cysteinylglycine + H2O => L-cysteine + Glycine  (cytosol)
   Genes: ADH70_RS11630 or ADH70_RS14025 or ADH70_RS22390 or ADH70_RS14295 or ADH70_RS04470

2. 3, 5-Bisphosphate Nucleotidase, EC 3.1.3.7, 3.1.3.97
   H2O + adenosine 3,5-bismonophosphate(4-) => AMP + phosphate  (cytosol)

3. cysteine synthase, EC 2.5.1.47
   O-Acetyl-L-serine + Hydrogen sulfide => Acetate + L-cysteine + H+  (cytosol)
   Genes: ADH70_RS09920 or ADH70_RS20135